Valine, leucine, and isoleucine metabolism in Propionibacterium acidifaciens DSM 21887
Subsystem of AGORA2 Propionibacterium acidifaciens DSM 21887, a genome-scale metabolic model of Propionibacterium acidifaciens DSM 21887, version 2.01. It holds 31 reactions and 20 genes.
Reactions are grouped by the subsystem they have in other AGORA2 strains.

reaction | equation | compartment | EC | gene rule | PMID
(R)-2,3-Dihydroxy-3-methylpentanoate:NADP+ oxidoreductase | (R)-2,3-Dihydroxy-3-methylpentanoate + NADP+ ⇌ (R)-3-Hydroxy-3-methyl-2-oxopentanoate + H+ + NADPH | cytoplasm | 1.1.1.86 | K336_RS0110175 | -
(S)-2-Aceto-2-hydroxybutanoate isomerase | (S)-2-Aceto-2-hydroxybutanoate ⇌ (R)-3-Hydroxy-3-methyl-2-oxopentanoate | cytoplasm | 1.1.1.86, 5.4.99.3 | K336_RS0110175 | -
(S)-2-methylbutanoyl-CoA:enzyme N6-(dihydrolipoyl)lysine S-(2-methylbutanoyl)transferase | 2-methylbutanoyl-CoA(4-) + dihydrolipoamide ⇌ S-(2-Methylbutanoyl)-dihydrolipoamide + CoA | cytoplasm | 2.3.1.168 | K336_RS0110915 | -
3-methylbutanoyl-CoA:enzyme N6-(dihydrolipoyl)lysine | dihydrolipoamide + Isovaleryl-CoA ⇌ S-(2-Methylbutanoyl)-dihydrolipoamide + CoA | cytoplasm | 2.3.1.168 | K336_RS0110915 | -
3-hydroxyisobutyryl-CoA hydrolase | (S)-3-Hydroxyisobutyryl-CoA + H2O → 3-hydroxy-2-methylpropanoate + CoA + H+ | cytoplasm | 3.1.2.4 | K336_RS0110225 | -
3 hydroxyisobutyrate dehydrogenase | 3-hydroxy-2-methylpropanoate + NAD+ → 2-methyl-3-oxopropanoate + H+ + NADH | cytoplasm | 1.1.1.31 | K336_RS13950 | -
methylmalonate-semialdehyde dehydrogenase | 2-methyl-3-oxopropanoate + CoA + NAD+ → CO2 + NADH + Propanoyl-CoA | cytoplasm | 1.2.1.27 | K336_RS0101555 | -
(S)-2-methylbutanoyl-CoA:oxygen 2,3-oxidoreductase | 2 2-methylbutanoyl-CoA(4-) + O2 → 2 2-methylcrotonoyl-CoA(4-) + 2 H2O | cytoplasm | 1.3.8.1 | K336_RS0100975 or K336_RS0100960 | -
acyl-CoA dehydrogenase (Isobutiryl-CoA) | 2 isobutyryl-CoA(4-) + O2 → 2 2-Methylprop-2-enoyl-CoA + 2 H2O | cytoplasm | 1.3.8.1 | K336_RS0100960 or K336_RS0100975 | -
dihydroxy-acid dehydratase (2,3-dihydroxy-3-methylbutanoate) | (R)-2,3-Dihydroxy-3-methylbutanoate → 3-methyl-2-oxobutanoate + H2O | cytoplasm | 4.2.1.9 | K336_RS0111560 | -
3-methyl-2-oxobutanoate synthase | 3-Carboxy-3-hydroxy-4-methylpentanoate + CoA + H+ ⇌ 3-methyl-2-oxobutanoate + Acetyl-CoA + H2O | cytoplasm | 2.3.3.13, 4.1.3.12 | K336_RS0112980 | -
Valine Transaminase | 2-Oxoglutarate + L-valine ⇌ 3-methyl-2-oxobutanoate + L-glutamate | cytoplasm | 2.6.1.42, 2.6.1.6 | K336_RS0108360 | -
Isoleucine Transaminase | 2-Oxoglutarate + L-isoleucine ⇌ 3-methyl-2-oxopentanoate + L-glutamate | cytoplasm | 2.6.1.42 | K336_RS0108360 | -
Leucine Transaminase | 2-Oxoglutarate + L-leucine ⇌ 4-methyl-2-oxopentanoate + L-glutamate | cytoplasm | 2.6.1.42, 2.6.1.6, 2.6.1.67 | K336_RS0108360 | -
2-oxoisovalerate dehydrogenase (acylating; 4-methyl-2-oxopentaoate) | 4-methyl-2-oxopentanoate + CoA + NAD+ ⇌ CO2 + Isovaleryl-CoA + NADH | cytoplasm | 1.2.1.25 | - | -
Dihydroxy-acid dehydratase (2,3-dihydroxy-3-methylpentanoate) | (R)-2,3-Dihydroxy-3-methylpentanoate → 3-methyl-2-oxopentanoate + H2O | cytoplasm | 4.2.1.9 | K336_RS0111560 | -
2-methylpropanoyl-coa[c]:enzyme N6-(dihydrolipoyl)lysine | dihydrolipoamide + isobutyryl-CoA(4-) ⇌ S-(2-Methylpropanoyl)-dihydrolipoamide + CoA | cytoplasm | 2.3.1.168 | K336_RS0110915 | -
3-isopropylmalate dehydrogenase (EC 1.1.1.85) | 3-Carboxy-2-hydroxy-4-methylpentanoate + NAD+ ⇌ 3-Carboxy-4-methyl-2-oxopentanoate + H+ + NADH | cytoplasm | 1.1.1.85 | K336_RS0108365 | -
3-isopropylmalate dehydratase | 3-Carboxy-2-hydroxy-4-methylpentanoate ⇌ 2-Isopropylmaleate + H2O | cytoplasm | 4.2.1.33 | K336_RS0108315 or K336_RS0108320 or (K336_RS0108320 and K336_RS0108315) | -
2-isopropylmalate hydratase | 2-Isopropylmaleate + H2O ⇌ 3-Carboxy-3-hydroxy-4-methylpentanoate | cytoplasm | 4.2.1.33 | K336_RS0108315 or K336_RS0108320 or (K336_RS0108320 and K336_RS0108315) | -
ketol-acid reductoisomerase (2,3-dihydroxy-3-methylbutanoate) | (R)-2,3-Dihydroxy-3-methylbutanoate + NADP+ ⇌ (S)-2-Acetolactate + H+ + NADPH | cytoplasm | 1.1.1.86 | K336_RS0110175 | -
2-Acetolactate pyruvate-lyase (carboxylating) | (S)-2-Acetolactate + Thiamine diphosphate ⇌ Hydroxy ethyl Thiamin diphosphate + Pyruvate | cytoplasm | 2.2.1.6 | K336_RS0110170 and K336_RS0110165 | -
(S)-2-Aceto-2-hydroxybutanoate pyruvate-lyase (carboxylating) | 2-Oxobutanoate + Hydroxy ethyl Thiamin diphosphate ⇌ (S)-2-Aceto-2-hydroxybutanoate + Thiamine diphosphate | cytoplasm | 2.2.1.6 | K336_RS0110170 and K336_RS0110165 | -
pyruvatethiamin diphosphate acetaldehydetransferase | H+ + Pyruvate + Thiamine diphosphate → CO2 + Hydroxy ethyl Thiamin diphosphate | cytoplasm | 2.2.1.6 | (K336_RS0110170 and K336_RS0110165) or K336_RS0100150 or (K336_RS15270 and K336_RS0107545) | -
Lipoamide synthase | S-Acetyldihydrolipoamide + Thiamine diphosphate → Hydroxy ethyl Thiamin diphosphate + lipoamide | cytoplasm | 1.2.4.1 | K336_RS0100150 or (K336_RS15270 and K336_RS0107545) | -
(S)-2-Acetolactate isomerase | (S)-2-Acetolactate ⇌ 2-Oxo-3-hydroxyisovalerate | cytoplasm | 5.4.99.3, 1.1.1.86 | K336_RS0110175 | -
ketol-acid reductoisomerase (2,3-dihydroxy-3-methylbutanoate) | (R)-2,3-Dihydroxy-3-methylbutanoate + NADP+ ⇌ 2-Oxo-3-hydroxyisovalerate + H+ + NADPH | cytoplasm | 1.1.1.86 | K336_RS0110175 | -
2-Methylacetyl-CoA thiolase | 2-methylacetoacetyl-CoA(4-) + CoA → Acetyl-CoA + Propanoyl-CoA | cytoplasm | 2.3.1.16 | K336_RS14350 | -
Methylmalonyl Coenzyme A Decarboxylase | H+ + (S)-methylmalonyl-CoA(5-) → CO2 + Propanoyl-CoA | cytoplasm | 4.1.1.9 | - | -
methylmalonate-semialdehyde dehydrogenase (propanol) | CoA + NAD+ + Propanal → H+ + NADH + Propanoyl-CoA | cytoplasm | 1.2.1.27 | K336_RS0112840 | -
methylmalonate-semialdehyde dehydrogenase (malonic semialdehyde) | CoA + 3-oxopropanoate + NAD+ → Acetyl-CoA + CO2 + NADH | cytoplasm | 1.2.1.27 | K336_RS0101555 | -